One subsystem of 380_genome (pavan-kumar-s/community_modelling), a genome-scale metabolic model of an organism or community that the file does not name: 25 reactions and 8 genes.

reaction | equation | compartment | EC | gene rule | PMID
acetyl-CoA:oxaloacetate C-acetyltransferase (thioester-hydrolysing) | H2O + Acetyl-CoA + Oxaloacetate => H+ + CoA + Citrate | cytosol | 2.3.3.16, 2.3.3.1, 4.1.3.7 | NODE_4_212010_213377 or NODE_6_214241_216010 | -
citrate hydroxymutase | Citrate <=> Isocitrate | cytosol | 4.2.1.3, 4.2.1.4 | NODE_2_123020_120867 | -
Isocitrate:NADP+ oxidoreductase (decarboxylating) | NADP + Isocitrate => CO2 + 2-Oxoglutarate + NADPH | cytosol | 1.1.1.42 | NODE_4_191650_192843 | -
2-Oxoglutarate carboxy-lyase | H+ + 2-Oxoglutarate => CO2 + 4-Oxobutanoate | cytosol | 4.1.1.71 | NODE_20_14801_16507 or NODE_3_52755_54458 or NODE_4_185272_186930 | -
menaquinone biosynthesis protein-related | H+ + 2-Oxoglutarate + Isochorismate => CO2 + Pyruvate + SHCHC | cytosol | 4.1.1.71 | NODE_20_14801_16507 or NODE_3_52755_54458 or NODE_4_185272_186930 | -
Isocitrate:NADP+ oxidoreductase (decarboxylating) | NADP + Isocitrate <=> H+ + NADPH + Oxalosuccinate | cytosol | 1.1.1.42 | NODE_4_191650_192843 | -
oxalosuccinate carboxy-lyase (2-oxoglutarate-forming) | H+ + Oxalosuccinate => CO2 + 2-Oxoglutarate | cytosol | 1.1.1.42 | NODE_4_191650_192843 | -
Isocitrate:NADP+ oxidoreductase | NADP + D-threo-Isocitric acid <=> H+ + NADPH + Oxalosuccinate | cytosol | 1.1.1.42 | NODE_4_191650_192843 | -
Isocitrate:NADP+ oxidoreductase | NADP + D-erythro-Isocitric acid <=> H+ + NADPH + Oxalosuccinate | cytosol | 1.1.1.42 | NODE_4_191650_192843 | -
isocitrate hydro-lyase (cis-aconitate-forming) | Isocitrate <=> H2O + cis-Aconitate | cytosol | 4.2.1.3, 4.2.1.4 | NODE_2_123020_120867 | -
citrate hydro-lyase (cis-aconitate-forming) | Citrate <=> H2O + cis-Aconitate | cytosol | 4.2.1.3, 4.2.1.4 | NODE_2_123020_120867 | -
isocitrate hydro-lyase (cis-aconitate-forming) | D-threo-Isocitric acid <=> H2O + cis-Aconitate | cytosol | 4.2.1.3, 4.2.1.4 | NODE_2_123020_120867 | -
isocitrate hydro-lyase (cis-aconitate-forming) | D-erythro-Isocitric acid <=> H2O + cis-Aconitate | cytosol | 4.2.1.3, 4.2.1.4 | NODE_2_123020_120867 | -
citrate hydroxymutase | Citrate <=> D-threo-Isocitric acid | cytosol | 4.2.1.3, 4.2.1.4 | NODE_2_123020_120867 | -
Isocitrate:NADP+ oxidoreductase (decarboxylating) | NADP + D-threo-Isocitric acid => CO2 + 2-Oxoglutarate + NADPH | cytosol | 1.1.1.42 | NODE_4_191650_192843 | -
citrate hydroxymutase | Citrate <=> D-erythro-Isocitric acid | cytosol | 4.2.1.3, 4.2.1.4 | NODE_2_123020_120867 | -
Isocitrate:NADP+ oxidoreductase (decarboxylating) | NADP + D-erythro-Isocitric acid => CO2 + 2-Oxoglutarate + NADPH | cytosol | 1.1.1.42 | NODE_4_191650_192843 | -
alpha-ketoglutarate decarboxylase | CO2 + Succinatesemialdehyde-thiamindiphosphateanion => H+ + TPP + 2-Oxoglutarate | cytosol | 4.1.1.71 | NODE_20_14801_16507 or NODE_3_52755_54458 or NODE_4_185272_186930 | -
(S)-malate hydro-lyase (fumarate-forming) | L-Malate <=> H2O + Fumarate | cytosol | 4.2.1.2 | NODE_6_184768_186015 | -
fumarate reductase | Fumarate + Menaquinol 8 => Succinate + Menaquinone 8 | cytosol | 1.3.5.1 | - | -
fumarate reductase complex (i.e. FRD, involved in anaerobic respiration, repressed in aerobic respiration) | Succinate + Ubiquinone-8 => Fumarate + Ubiquinol-8 | cytosol | 1.3.5.1 | - | -
fumarate reductase | Fumarate + 2-Demethylmenaquinol 8 => Succinate + 2-Demethylmenaquinone 8 | cytosol | 1.3.5.1 | - | -
Succinic dehydrogenase | Succinate + Ubiquinone-6 => Fumarate + Ubiquinol-6 | cytosol | 1.3.5.1 | - | -
succinate dehydrogenase (menaquinol 7:0 proton) | Fumarate [cytosol] + mql7 [extracellular space] <=> Succinate [cytosol] + Menaquinone 7 [extracellular space] | several | 1.3.5.1 | - | -
succinate dehydrogenase (methylmenaquinol 7: 0proton) | Fumarate [cytosol] + methymenaquinol 7 [extracellular space] => Succinate [cytosol] + methylmenaquinone 7 [extracellular space] | several | 1.3.5.1 | - | -

Subsystem: TCA cycle IV (2-oxoglutarate decarboxylase)